B22L (wtscott31/megasphaera-mjr8396c-gem): D-xylose degradation I
Organism: an organism or community that the file does not name
7 reactions and 2 genes.

1. D-glucose aldose-ketose-isomerase, EC 5.3.1.5
   D-Glucose <-> D-Fructose  (cytosol)
   Genes: NZ_CP007443_1_430

2. D-glucose aldose-ketose-isomerase, EC 5.3.1.5
   beta-D-Glucose <-> D-Fructose  (cytosol)
   Genes: NZ_CP007443_1_430

3. alpha-D-Glucose aldose-ketose-isomerase, EC 5.3.1.5
   ALPHA-D-GLUCOSE <-> D-Fructose  (cytosol)
   Genes: NZ_CP007443_1_430

4. D-xylose aldose-ketose-isomerase, EC 5.3.1.5
   Xylose <-> D-Lyxulose  (cytosol)
   Genes: NZ_CP007443_1_430

5. ATP:D-xylulose 5-phosphotransferase, EC 2.7.1.17
   ATP + D-Lyxulose -> H+ + ADP + D-Xylulose5-phosphate  (cytosol)
   Genes: NZ_CP007443_1_440

6. D-xylose aldose-ketose-isomerase, EC 5.3.1.5
   alpha-D-Xylose <-> D-Lyxulose  (cytosol)
   Genes: NZ_CP007443_1_430

7. D-xylose aldose-ketose-isomerase, EC 5.3.1.5
   beta-D-Xylose <-> D-Lyxulose  (cytosol)
   Genes: NZ_CP007443_1_430